One subsystem of Path2Models BMID000000141872, a genome-scale metabolic model of Burkholderia sp. YI23: 2 reactions and 6 genes.
The model assigns no subsystems; reactions are grouped by the KEGG pathway of their KEGG reaction, so a group may be only a fragment of its pathway. Arrows are two-way because the pipeline did not curate directions.

reaction | equation | compartment | EC | gene rule | PMID
L-tyrosine:2-oxoglutarate aminotransferase | 2-oxoglutarate + L-tyrosine zwitterion <=> 3-(4-hydroxyphenyl)pyruvate + L-glutamate | intracellular | 2.6.1.1, 2.6.1.5, 2.6.1.57, 2.6.1.9 | BYI23_A002450 or BYI23_A023710 or BYI23_D004760 or BYI23_A009130 or BYI23_D002020 or BYI23_D013220 | -
L-Tyrosine:oxygen oxidoreductase (deaminating) | H(+) + H2O + dioxygen + L-tyrosine zwitterion <=> H(+) + NH4(+) + 3-(4-hydroxyphenyl)pyruvate + hydrogen peroxide | intracellular | 1.4.3.2 | BYI23_A002450 or BYI23_A009130 or BYI23_A023710 or BYI23_D002020 or BYI23_D004760 or BYI23_D013220 | -

Genes: BYI23_A002450, BYI23_A023710, BYI23_D004760, BYI23_A009130, BYI23_D002020, BYI23_D013220

Subsystem: Isoquinoline alkaloid biosynthesis